Branched-Chain Amino Acid Biosynthesis|Leucine Biosynthesis in an organism or community that the file does not name
Subsystem of MEintmetabat6647Balanced (celawson87/reverseEcology), a genome-scale metabolic model of an organism or community that the file does not name. It holds 4 reactions and 4 genes.

reaction | equation | compartment | EC | gene rule | PMID
3-Carboxy-3-hydroxy-4-methylpentanoate 3-methyl-2-oxobutanoate-lyase | CoA + H+ + 2-Isopropylmalate => H2O + 3-Methyl-2-oxobutanoate + Acetyl-CoA | cytoplasm | 2.3.3.13, 4.1.3.12 | kb|g.236123.CDS.733 | -
3-Isopropylmalate:NAD+ oxidoreductase | NAD + 3-Isopropylmalate <=> H+ + NADH + 2-isopropyl-3-oxosuccinate | cytoplasm | 1.1.1.85 | kb|g.236123.CDS.734 | -
2-Isopropylmalate hydro-lyase | 2-Isopropylmalate <=> H2O + 2-Isopropylmaleate | cytoplasm | 4.2.1.33 | kb|g.236123.CDS.741 or kb|g.236123.CDS.740 | -
3-Isopropylmalate hydro-lyase | 3-Isopropylmalate <=> H2O + 2-Isopropylmaleate | cytoplasm | 4.2.1.33 | kb|g.236123.CDS.740 and kb|g.236123.CDS.741 | -